Carbon metabolism - Corynebacterium glutamicum K051
KEGG pathway cgu01200
Organism: Corynebacterium glutamicum K051 (Prokaryotes > Bacteria > Actinomycetota > Corynebacterium)
Projected from a reference pathway through KEGG orthologs, so not all of it need apply to this organism.
Class: Pathway map

Pentose phosphate pathway (Pentose phosphate cycle) (module M00004, complete in this genome)
1) beta-D-Glucose 6-phosphate => D-Glucono-1,5-lactone 6-phosphate. beta-D-Glucose 6-phosphate + NADP+ <=> D-Glucono-1,5-lactone 6-phosphate + NADPH + H+ (R02736, EC 1.1.1.363, 1.1.1.49). Catalysed by glucose-6-phosphate 1-dehydrogenase: Zwf (WA5_1514). Alternatively: beta-D-Glucose 6-phosphate + NAD+ <=> D-Glucono-1,5-lactone 6-phosphate + NADH + H+ (R10907, EC 1.1.1.363). Catalysed by glucose-6-phosphate 1-dehydrogenase: Zwf.
2) D-Glucono-1,5-lactone 6-phosphate => 6-Phospho-D-gluconate. D-Glucono-1,5-lactone 6-phosphate + H2O <=> 6-Phospho-D-gluconate (R02035, EC 3.1.1.31). Catalysed by 6-phosphogluconolactonase: DevB (WA5_1516).
3) 6-Phospho-D-gluconate => D-Ribulose 5-phosphate. 6-Phospho-D-gluconate + NADP+ <=> D-Ribulose 5-phosphate + CO2 + NADPH + H+ (R01528, EC 1.1.1.44). Catalysed by 6-phosphogluconate dehydrogenase: Gnd (WA5_1396). Alternatively: 6-Phospho-D-gluconate + NAD+ <=> D-Ribulose 5-phosphate + CO2 + NADH + H+ (R10221, EC 1.1.1.343). Catalysed by 6-phosphogluconate dehydrogenase: Gnd.
4) D-Ribulose 5-phosphate <=> D-Xylulose 5-phosphate (R01529, EC 5.1.3.1). Catalysed by ribulose-phosphate 3-epimerase: Rpe (WA5_1536).
5) From the product of step 3: D-Ribulose 5-phosphate <=> D-Ribose 5-phosphate. D-Ribose 5-phosphate <=> D-Ribulose 5-phosphate (R01056, EC 5.3.1.6). Catalysed by ribose 5-phosphate isomerase B: Rpi (WA5_2337).
6) D-Ribose 5-phosphate + D-Xylulose 5-phosphate <=> Sedoheptulose 7-phosphate + D-Glyceraldehyde 3-phosphate. Sedoheptulose 7-phosphate + D-Glyceraldehyde 3-phosphate <=> D-Ribose 5-phosphate + D-Xylulose 5-phosphate (R01641, EC 2.2.1.1). Catalysed by transketolase: Tkt (WA5_1512).
7) Sedoheptulose 7-phosphate + D-Glyceraldehyde 3-phosphate <=> D-Erythrose 4-phosphate + D-Fructose 6-phosphate (R08575, EC 2.2.1.2). Catalysed by transaldolase: Tal (WA5_1513).
8) D-Erythrose 4-phosphate + D-Xylulose 5-phosphate <=> D-Fructose 6-phosphate + D-Glyceraldehyde 3-phosphate. D-Fructose 6-phosphate + D-Glyceraldehyde 3-phosphate <=> D-Erythrose 4-phosphate + D-Xylulose 5-phosphate (R01067, EC 2.2.1.1). Catalysed by transketolase: Tkt.
9) D-Fructose 6-phosphate <=> alpha-D-Glucose 6-phosphate. alpha-D-Glucose 6-phosphate <=> D-Fructose 6-phosphate (R13199, EC 5.3.1.9). Catalysed by glucose-6-phosphate isomerase: Pgi (WA5_0817).
10) alpha-D-Glucose 6-phosphate <=> beta-D-Glucose 6-phosphate (R02739, EC 5.3.1.9). Catalysed by glucose-6-phosphate isomerase: Pgi.

Glycolysis (Embden-Meyerhof pathway), glucose => pyruvate (module M00001, complete in this genome)
1) alpha-D-Glucose => alpha-D-Glucose 6-phosphate. ATP + alpha-D-Glucose <=> ADP + alpha-D-Glucose 6-phosphate (R01786, EC 2.7.1.2). Catalysed by glucokinase: Glk (WA5_2105), WA5_2558. Alternatively: Polyphosphate + alpha-D-Glucose <=> Polyphosphate + alpha-D-Glucose 6-phosphate (R02189, EC 2.7.1.63). Catalysed by polyphosphate glucokinase: PpgK (WA5_1835).
2) alpha-D-Glucose 6-phosphate <=> D-Fructose 6-phosphate. Reaction R13199 (Pgi), as in step 9 of module M00004.
3) D-Fructose 6-phosphate => D-Fructose 1,6-bisphosphate. ATP + D-Fructose 6-phosphate <=> ADP + D-Fructose 1,6-bisphosphate (R00756, EC 2.7.1.11). Catalysed by ATP-dependent phosphofructokinase / diphosphate-dependent phosphofructokinase: PfkA (WA5_1202).
4) D-Fructose 1,6-bisphosphate <=> Glycerone phosphate + D-Glyceraldehyde 3-phosphate (R01068, EC 4.1.2.13). Catalysed by fructose-bisphosphate aldolase, class II: Fda (WA5_2673).
5) Glycerone phosphate <=> D-Glyceraldehyde 3-phosphate. D-Glyceraldehyde 3-phosphate <=> Glycerone phosphate (R01015, EC 5.3.1.1). Catalysed by triosephosphate isomerase (TIM): Tpi (WA5_1524).
6) D-Glyceraldehyde 3-phosphate <=> 3-Phospho-D-glyceroyl phosphate. D-Glyceraldehyde 3-phosphate + Orthophosphate + NAD+ <=> 3-Phospho-D-glyceroyl phosphate + NADH + H+ (R01061, EC 1.2.1.12). Catalysed by glyceraldehyde 3-phosphate dehydrogenase (phosphorylating): GapX (WA5_0900), Gap (WA5_1526).
7) 3-Phospho-D-glyceroyl phosphate <=> 3-Phospho-D-glycerate. ATP + 3-Phospho-D-glycerate <=> ADP + 3-Phospho-D-glyceroyl phosphate (R01512, EC 2.7.2.3). Catalysed by phosphoglycerate kinase: Pgk (WA5_1525).
8) 3-Phospho-D-glycerate <=> 2-Phospho-D-glycerate. 2-Phospho-D-glycerate <=> 3-Phospho-D-glycerate (R01518, EC 5.4.2.11). Catalysed by 2,3-bisphosphoglycerate-dependent phosphoglycerate mutase: GpmA (WA5_0390).
9) 2-Phospho-D-glycerate <=> Phosphoenolpyruvate. 2-Phospho-D-glycerate <=> Phosphoenolpyruvate + H2O (R00658, EC 4.2.1.11). Catalysed by enolase 1/2/3: Eno (WA5_0935).
10) Phosphoenolpyruvate => Pyruvate. ATP + Pyruvate <=> ADP + Phosphoenolpyruvate (R00200, EC 2.7.1.40). Catalysed by pyruvate kinase: Pyk (WA5_2008), WA5_2809.

Citrate cycle (TCA cycle, Krebs cycle) (module M00009, complete in this genome)
1) Acetyl-CoA + Oxaloacetate <=> Citrate. Citrate + CoA <=> Acetyl-CoA + H2O + Oxaloacetate (R00351, EC 2.3.3.1, 2.3.3.5). Catalysed by citrate synthase: GltA (WA5_0795); 2-methylcitrate synthase: PrpC2 (WA5_0630), PrpC1 (WA5_0666).
2) Citrate => Isocitrate. Citrate <=> cis-Aconitate + H2O (R01325, EC 4.2.1.3). Catalysed by aconitate hydratase A / 2-methylisocitrate dehydratase: Acn (WA5_1482). Then: Isocitrate <=> cis-Aconitate + H2O (R01900, EC 4.2.1.3). Catalysed by aconitate hydratase A / 2-methylisocitrate dehydratase: Acn. Alternatively: Citrate <=> Isocitrate (R01324, EC 4.2.1.3). Catalysed by aconitate hydratase A / 2-methylisocitrate dehydratase: Acn.
3) Isocitrate => 2-Oxoglutarate. Isocitrate + NADP+ <=> Oxalosuccinate + NADPH + H+ (R01899, EC 1.1.1.42). Catalysed by isocitrate dehydrogenase: Icd (WA5_0634). Then: Oxalosuccinate <=> 2-Oxoglutarate + CO2 (R00268, EC 1.1.1.42). Catalysed by isocitrate dehydrogenase: Icd. Alternatively: Isocitrate + NADP+ <=> 2-Oxoglutarate + CO2 + NADPH + H+ (R00267, EC 1.1.1.42). Catalysed by isocitrate dehydrogenase: Icd.
4) 2-Oxoglutarate + Enzyme N6-(lipoyl)lysine => [Dihydrolipoyllysine-residue succinyltransferase] S-succinyldihydrolipoyllysine. 2-Oxoglutarate + Thiamin diphosphate <=> 3-Carboxy-1-hydroxypropyl-ThPP + CO2 (R00621, EC 1.2.4.2). Catalysed by multifunctional 2-oxoglutarate metabolism enzyme: Kgd (WA5_1084). Then: 3-Carboxy-1-hydroxypropyl-ThPP + Enzyme N6-(lipoyl)lysine <=> [Dihydrolipoyllysine-residue succinyltransferase] S-succinyldihydrolipoyllysine + Thiamin diphosphate (R03316, EC 1.2.4.2). Catalysed by multifunctional 2-oxoglutarate metabolism enzyme: Kgd. Alternatively: 2-Oxoglutarate + Enzyme N6-(lipoyl)lysine <=> [Dihydrolipoyllysine-residue succinyltransferase] S-succinyldihydrolipoyllysine + CO2 (R01700, EC 1.2.4.2). Catalysed by multifunctional 2-oxoglutarate metabolism enzyme: Kgd.
5) [Dihydrolipoyllysine-residue succinyltransferase] S-succinyldihydrolipoyllysine => Succinyl-CoA + Enzyme N6-(dihydrolipoyl)lysine. Succinyl-CoA + Enzyme N6-(dihydrolipoyl)lysine <=> CoA + [Dihydrolipoyllysine-residue succinyltransferase] S-succinyldihydrolipoyllysine (R02570, EC 2.3.1.61). Catalysed by multifunctional 2-oxoglutarate metabolism enzyme: Kgd.
6) Enzyme N6-(dihydrolipoyl)lysine => Enzyme N6-(lipoyl)lysine. Enzyme N6-(dihydrolipoyl)lysine + NAD+ <=> Enzyme N6-(lipoyl)lysine + NADH + H+ (R07618, EC 1.8.1.4). Catalysed by dihydrolipoyl dehydrogenase: Lpd (WA5_0355).
7) Succinyl-CoA <=> Succinate. ATP + Succinate + CoA <=> ADP + Orthophosphate + Succinyl-CoA (R00405, EC 6.2.1.5). Catalysed by succinyl-CoA synthetase alpha subunit: SucD (WA5_2476); succinyl-CoA synthetase beta subunit: SucC (WA5_2477). Alternatively: Succinyl-CoA + Acetate <=> Acetyl-CoA + Succinate (R10343, EC 2.8.3.18). Catalysed by succinyl-CoA:acetate CoA-transferase: ActA (WA5_2480).
8) Succinate <=> Fumarate. Quinone + Succinate <=> Hydroquinone + Fumarate (R02164, EC 1.3.5.1). Catalysed by succinate dehydrogenase flavoprotein subunit: SdhA (WA5_0360); succinate dehydrogenase iron-sulfur subunit: SdhB (WA5_0361); succinate dehydrogenase cytochrome b subunit: SdhCD (WA5_0359).
9) Fumarate <=> (S)-Malate. (S)-Malate <=> Fumarate + H2O (R01082, EC 4.2.1.2). Catalysed by fumarate hydratase, class II: FumC (WA5_0967).
10) (S)-Malate => Oxaloacetate. (S)-Malate + NAD+ <=> Oxaloacetate + NADH + H+ (R00342, EC 1.1.1.37). Catalysed by malate dehydrogenase: Mdh (WA5_2297). Alternatively: (S)-Malate + Quinone <=> Oxaloacetate + Hydroquinone (R00361, EC 1.1.5.4). Catalysed by malate dehydrogenase (quinone): Mqo (WA5_1926).

Methylcitrate cycle (module M00982, complete in this genome)
1) Oxaloacetate + Propanoyl-CoA <=> 2-Methylcitrate. 2-Methylcitrate + CoA <=> Propanoyl-CoA + Oxaloacetate + H2O (R00931, EC 2.3.3.5). Catalysed by 2-methylcitrate synthase: PrpC2, PrpC1.
2) 2-Methylcitrate => 2-Methyl-trans-aconitate. Reaction R11263. No gene is listed for this step.
3) 2-Methyl-trans-aconitate => (Z)-But-2-ene-1,2,3-tricarboxylate. Reaction R11264. No gene is listed for this step.
  Alternative to steps 2-3: 2-Methylcitrate => (Z)-But-2-ene-1,2,3-tricarboxylate. 2-Methylcitrate <=> (Z)-But-2-ene-1,2,3-tricarboxylate + H2O (R04424, EC 4.2.1.79). Catalysed by 2-methylcitrate dehydratase: WA5_0628, PrpD1 (WA5_0664), WA5_2450.
4) (Z)-But-2-ene-1,2,3-tricarboxylate <=> (2S,3R)-3-Hydroxybutane-1,2,3-tricarboxylate. (2S,3R)-3-Hydroxybutane-1,2,3-tricarboxylate <=> (Z)-But-2-ene-1,2,3-tricarboxylate + H2O (R04425, EC 4.2.1.99). Catalysed by aconitate hydratase A / 2-methylisocitrate dehydratase: Acn.
5) (2S,3R)-3-Hydroxybutane-1,2,3-tricarboxylate <=> Succinate. (2S,3R)-3-Hydroxybutane-1,2,3-tricarboxylate <=> Pyruvate + Succinate (R00409, EC 4.1.3.30). Catalysed by isocitrate/methylisocitrate lyase: WA5_0096, AceA (WA5_2248); methylisocitrate lyase: PrpB2 (WA5_0629), PrpB1 (WA5_0665).
6) Succinate <=> Fumarate. Reaction R02164 (SdhA, SdhB, SdhCD), as in step 8 of module M00009.
7) Fumarate <=> (S)-Malate. Reaction R01082 (FumC), as in step 9 of module M00009.
8) (S)-Malate => Oxaloacetate. Reaction R00342 (Mdh), as in step 10 of module M00009. Alternatively: Reaction R00361 (Mqo), as in step 10 of module M00009.

Glyoxylate cycle (module M00012, complete in this genome)
1) Acetyl-CoA + Oxaloacetate <=> Citrate. Reaction R00351 (GltA, PrpC2, PrpC1), as in step 1 of module M00009.
2) Citrate => cis-Aconitate. Reaction R01325 (Acn), as in step 2 of module M00009.
3) cis-Aconitate => Isocitrate. Reaction R01900 (Acn), as in step 2 of module M00009.
4) Isocitrate => Glyoxylate. Isocitrate <=> Succinate + Glyoxylate (R00479, EC 4.1.3.1). Catalysed by isocitrate/methylisocitrate lyase: WA5_0096, AceA.
5) Acetyl-CoA + Glyoxylate <=> (S)-Malate. (S)-Malate + CoA <=> Acetyl-CoA + H2O + Glyoxylate (R00472, EC 2.3.3.9). Catalysed by malate synthase: AceB (WA5_2247).
6) (S)-Malate <=> Oxaloacetate. Reaction R00342 (Mdh), as in step 10 of module M00009.

Serine biosynthesis, glycerate-3P => serine (module M00020, complete in this genome)
1) 3-Phospho-D-glycerate => 3-Phosphonooxypyruvate. 3-Phospho-D-glycerate + NAD+ <=> 3-Phosphonooxypyruvate + NADH + H+ (R01513, EC 1.1.1.95). Catalysed by D-3-phosphoglycerate dehydrogenase / 2-oxoglutarate reductase: SerA (WA5_1235).
2) 3-Phosphonooxypyruvate => O-Phospho-L-serine. O-Phospho-L-serine + 2-Oxoglutarate <=> 3-Phosphonooxypyruvate + L-Glutamate (R04173, EC 2.6.1.52). Catalysed by phosphoserine aminotransferase: SerC (WA5_0794).
3) O-Phospho-L-serine => L-Serine. O-Phospho-L-serine + H2O <=> L-Serine + Orthophosphate (R00582, EC 3.1.3.3). Catalysed by phosphoserine phosphatase: SerB (WA5_2436).

Propanoyl-CoA metabolism, propanoyl-CoA => succinyl-CoA (module M00741, complete in this genome)
1) Propanoyl-CoA => (S)-Methylmalonyl-CoA. ATP + Propanoyl-CoA + HCO3- <=> ADP + Orthophosphate + (S)-Methylmalonyl-CoA (R01859, EC 6.4.1.3). Catalysed by acetyl-CoA/propionyl-CoA/long-chain acyl-CoA carboxylase, biotin carboxylase, biotin carboxyl carrier protein: AccBC (WA5_0670); propionyl-CoA/long-chain acyl-CoA carboxylase carboxyl transferase subunit: DtsR2 (WA5_0677), DtsR1 (WA5_0678); acyl-CoA carboxylase epsilon subunit: WA5_0676.
2) (S)-Methylmalonyl-CoA => (R)-Methylmalonyl-CoA. (R)-Methylmalonyl-CoA <=> (S)-Methylmalonyl-CoA (R02765, EC 5.1.99.1). Catalysed by methylmalonyl-CoA/ethylmalonyl-CoA epimerase: WA5_1170.
3) (R)-Methylmalonyl-CoA <=> Succinyl-CoA (R00833, EC 5.4.99.2). Catalysed by methylmalonyl-CoA mutase: McmB (WA5_1471), McmA (WA5_1472).

Cysteine biosynthesis, serine => cysteine (module M00021, complete in this genome)
1) L-Serine => O-Acetyl-L-serine. L-Serine + Acetyl-CoA <=> O-Acetyl-L-serine + CoA (R00586, EC 2.3.1.30). Catalysed by serine O-acetyltransferase: CysE (WA5_2474).
2) O-Acetyl-L-serine + Hydrogen sulfide => L-Cysteine. O-Acetyl-L-serine + Hydrogen sulfide <=> L-Cysteine + Acetate (R00897, EC 2.5.1.47). Catalysed by cysteine synthase: CysK (WA5_2473).

Phosphate acetyltransferase-acetate kinase pathway, acetyl-CoA => acetate (module M00579, complete in this genome)
1) Acetyl-CoA <=> Acetyl phosphate. Acetyl-CoA + Orthophosphate <=> CoA + Acetyl phosphate (R00230, EC 2.3.1.8). Catalysed by phosphate acetyltransferase: Pta (WA5_2657).
2) Acetyl phosphate <=> Acetate. ATP + Acetate <=> ADP + Acetyl phosphate (R00315, EC 2.7.2.1). Catalysed by acetate kinase: AckA (WA5_2656).

Reductive pentose phosphate cycle (Calvin cycle) (module M00165, partly present)
1) CO2 + D-Ribulose 1,5-bisphosphate => 3-Phospho-D-glycerate. Reaction R00024. No gene is listed for this step.
2) 3-Phospho-D-glycerate <=> 3-Phospho-D-glyceroyl phosphate. Reaction R01512 (Pgk), as in step 7 of module M00001.
3) 3-Phospho-D-glyceroyl phosphate <=> D-Glyceraldehyde 3-phosphate. Reaction R01061 (GapX, Gap), as in step 6 of module M00001.
4) D-Glyceraldehyde 3-phosphate <=> Glycerone phosphate. Reaction R01015 (Tpi), as in step 5 of module M00001.
5) D-Glyceraldehyde 3-phosphate + Glycerone phosphate <=> D-Fructose 1,6-bisphosphate. Reaction R01068 (Fda), as in step 4 of module M00001.
6) D-Fructose 1,6-bisphosphate => D-Fructose 6-phosphate. D-Fructose 1,6-bisphosphate + H2O <=> D-Fructose 6-phosphate + Orthophosphate (R00762, EC 3.1.3.11). Catalysed by fructose-1,6-bisphosphatase II: Fbp (WA5_0976).
7) D-Fructose 6-phosphate + D-Glyceraldehyde 3-phosphate <=> D-Erythrose 4-phosphate + D-Xylulose 5-phosphate. Reaction R01067 (Tkt), as in step 8 of module M00004.
8) D-Erythrose 4-phosphate + Glycerone phosphate => Sedoheptulose 1,7-bisphosphate. Sedoheptulose 1,7-bisphosphate <=> Glycerone phosphate + D-Erythrose 4-phosphate (R01829, EC 4.1.2.13). Catalysed by fructose-bisphosphate aldolase, class II: Fda.
9) From the product of step 7: D-Erythrose 4-phosphate + D-Fructose 6-phosphate <=> Sedoheptulose 7-phosphate + D-Glyceraldehyde 3-phosphate. Reaction R08575 (Tal), as in step 7 of module M00004.
10) From the product of step 8: Sedoheptulose 1,7-bisphosphate => Sedoheptulose 7-phosphate. Reaction R01845. No gene is listed for this step.
11) Sedoheptulose 7-phosphate + D-Glyceraldehyde 3-phosphate <=> D-Ribose 5-phosphate + D-Xylulose 5-phosphate. Reaction R01641 (Tkt), as in step 6 of module M00004.
12) D-Ribose 5-phosphate <=> D-Ribulose 5-phosphate. Reaction R01056 (Rpi), as in step 5 of module M00004.
13) From the product of step 11: D-Xylulose 5-phosphate <=> D-Ribulose 5-phosphate. Reaction R01529 (Rpe), as in step 4 of module M00004.
14) D-Ribulose 5-phosphate => D-Ribulose 1,5-bisphosphate. Reaction R01523. No gene is listed for this step.

Reductive citrate cycle (Arnon-Buchanan cycle) (module M00173, partly present)
1) Acetyl-CoA <=> Pyruvate. Reaction R01196 or R10866. No gene is listed for this step.
2) Pyruvate => Phosphoenolpyruvate. ATP + Pyruvate + H2O <=> AMP + Phosphoenolpyruvate + Orthophosphate (R00199, EC 2.7.9.2). Catalysed by pyruvate, water dikinase: WA5_0528, PpsA (WA5_0529).
3) Phosphoenolpyruvate => Oxaloacetate. Orthophosphate + Oxaloacetate <=> H2O + Phosphoenolpyruvate + CO2 (R00345, EC 4.1.1.31). Catalysed by phosphoenolpyruvate carboxylase: Ppc (WA5_1523).
  Alternative to steps 2-3: Pyruvate => Oxaloacetate. ATP + Pyruvate + HCO3- <=> ADP + Orthophosphate + Oxaloacetate (R00344, EC 6.4.1.1). Catalysed by pyruvate carboxylase: Pyc (WA5_0659).
4) Oxaloacetate <=> (S)-Malate. Reaction R00342 (Mdh), as in step 10 of module M00009.
5) (S)-Malate <=> Fumarate. Reaction R01082 (FumC), as in step 9 of module M00009.
6) Fumarate <=> Succinate. Reaction R02164 (SdhA, SdhB, SdhCD), as in step 8 of module M00009.
7) Succinate <=> Succinyl-CoA. Reaction R00405 (SucD, SucC), as in step 7 of module M00009.
8) Succinyl-CoA <=> 2-Oxoglutarate. Reaction R01197. No gene is listed for this step.
9) 2-Oxoglutarate <=> Isocitrate. Reaction R00267 (Icd), as in step 3 of module M00009.
10) Isocitrate => cis-Aconitate. Reaction R01900 (Acn), as in step 2 of module M00009.
11) cis-Aconitate => Citrate. Reaction R01325 (Acn), as in step 2 of module M00009.
12) Citrate => (3S)-Citryl-CoA. Reaction R01322. No gene is listed for this step.
13) (3S)-Citryl-CoA => Oxaloacetate + Acetyl-CoA. Reaction R00354. No gene is listed for this step.

Further reactions
  Acetyl-CoA => Malonyl-CoA. ATP + Acetyl-CoA + HCO3- <=> ADP + Orthophosphate + Malonyl-CoA (R00742, EC 6.4.1.2). Catalysed by acetyl-CoA/propionyl-CoA/long-chain acyl-CoA carboxylase, biotin carboxylase, biotin carboxyl carrier protein: AccBC.
  Acetoacetyl-CoA <=> Acetyl-CoA. 2 Acetyl-CoA <=> CoA + Acetoacetyl-CoA (R00238, EC 2.3.1.9). Catalysed by acetyl-CoA C-acetyltransferase: PcaF (WA5_2309).
  (2S)-Ethylmalonyl-CoA <=> (2R)-Ethylmalonyl-CoA (R09979, EC 5.1.99.1). Catalysed by methylmalonyl-CoA/ethylmalonyl-CoA epimerase: WA5_1170.
  Hydrogen peroxide => Oxygen. 2 Hydrogen peroxide <=> Oxygen + 2 H2O (R00009, EC 1.11.1.6). Catalysed by catalase: KatA (WA5_0251).
  Glycine => L-Serine. 5,10-Methylenetetrahydrofolate + Glycine + H2O <=> Tetrahydrofolate + L-Serine (R00945, EC 2.1.2.1). Catalysed by glycine hydroxymethyltransferase: GlyA (WA5_0954).
  Glycine => Ammonia. Glycine + Tetrahydrofolate + NAD+ <=> 5,10-Methylenetetrahydrofolate + Ammonia + CO2 + NADH + H+ (R01221, EC 1.4.1.27). Catalysed by dihydrolipoyl dehydrogenase: Lpd.
  (S)-Malate <=> Pyruvate. (S)-Malate + NAD+ <=> Pyruvate + CO2 + NADH + H+ (R00214, EC 1.1.1.38). Catalysed by malate dehydrogenase (oxaloacetate-decarboxylating): Mez (WA5_2904).
  10-Formyltetrahydrofolate => 5,10-Methenyltetrahydrofolate. 5,10-Methenyltetrahydrofolate + H2O <=> 10-Formyltetrahydrofolate + H+ (R01655, EC 3.5.4.9). Catalysed by methylenetetrahydrofolate dehydrogenase (NADP+) / methenyltetrahydrofolate cyclohydrolase: FolD (WA5_0620).
  5,10-Methenyltetrahydrofolate => 5,10-Methylenetetrahydrofolate. 5,10-Methylenetetrahydrofolate + NADP+ <=> 5,10-Methenyltetrahydrofolate + NADPH (R01220, EC 1.5.1.5). Catalysed by methylenetetrahydrofolate dehydrogenase (NADP+) / methenyltetrahydrofolate cyclohydrolase: FolD.
  5,10-Methylenetetrahydrofolate => 5-Methyltetrahydrofolate. 5-Methyltetrahydrofolate + NAD+ <=> 5,10-Methylenetetrahydrofolate + NADH + H+ (R07168, EC 1.5.1.54). Catalysed by methylenetetrahydrofolate reductase (NADH): MetF (WA5_2091).
  3-Oxopropanoate => Acetyl-CoA. 3-Oxopropanoate + CoA + NAD+ <=> Acetyl-CoA + CO2 + NADH + H+ (R00705, EC 1.2.1.18, 1.2.1.27). Catalysed by malonate-semialdehyde dehydrogenase (acetylating) / methylmalonate-semialdehyde dehydrogenase: IolA (WA5_0157).
  3-Oxopropanoate => Acetyl-CoA. 3-Oxopropanoate + CoA + NADP+ <=> Acetyl-CoA + CO2 + NADPH + H+ (R00706, EC 1.2.1.18). Catalysed by malonate-semialdehyde dehydrogenase (acetylating) / methylmalonate-semialdehyde dehydrogenase: IolA.
  Dihydrolipoylprotein => Lipoylprotein. Dihydrolipoylprotein + NAD+ <=> Lipoylprotein + NADH + H+ (R03815, EC 1.8.1.4). Catalysed by dihydrolipoyl dehydrogenase: Lpd.
  D-Ribose 5-phosphate <=> 5-Phospho-alpha-D-ribose 1-diphosphate. ATP + D-Ribose 5-phosphate <=> AMP + 5-Phospho-alpha-D-ribose 1-diphosphate (R01049, EC 2.7.6.1). Catalysed by ribose-phosphate pyrophosphokinase: PrsA (WA5_0905).
  Pyruvate => Acetyl-CoA. Pyruvate + CoA + NAD+ <=> Acetyl-CoA + CO2 + NADH + H+ (R00209, EC 1.2.1.104). Catalysed by pyruvate dehydrogenase E1 component: AceE (WA5_2167); dihydrolipoyl dehydrogenase: Lpd; pyruvate dehydrogenase E2 component (dihydrolipoyllysine-residue acetyltransferase): SucB (WA5_2126).
  2-Oxoglutarate => Succinyl-CoA. 2-Oxoglutarate + CoA + NAD+ <=> Succinyl-CoA + CO2 + NADH + H+ (R08549, EC 1.2.1.105). Catalysed by dihydrolipoyl dehydrogenase: Lpd; multifunctional 2-oxoglutarate metabolism enzyme: Kgd.
  alpha-D-Glucose 6-phosphate <=> beta-D-Fructose 6-phosphate (R02740, EC 5.3.1.9). Catalysed by glucose-6-phosphate isomerase: Pgi.
  L-Serine => Ammonia + Pyruvate. L-Serine <=> Pyruvate + Ammonia (R00220, EC 4.3.1.17, 4.3.1.19). Catalysed by L-serine dehydratase: SdaA (WA5_1583); threonine dehydratase: TdcB (WA5_0939), IlvA (WA5_2046).
  D-Gluconic acid => 6-Phospho-D-gluconate. ATP + D-Gluconic acid <=> ADP + 6-Phospho-D-gluconate (R01737, EC 2.7.1.12). Catalysed by gluconokinase: GntV (WA5_2399); gluconokinase: GntK (WA5_2905).

Modules complete in this genome
  Serine biosynthesis, glycerate-3P => serine (M00020)
  Cysteine biosynthesis, serine => cysteine (M00021)
  Citrate cycle, first carbon oxidation, oxaloacetate => 2-oxoglutarate (M00010)
  Citrate cycle, second carbon oxidation, 2-oxoglutarate => oxaloacetate (M00011)
  Glyoxylate cycle (M00012)
  Glycolysis, core module involving three-carbon compounds (M00002)
  Pentose phosphate pathway (Pentose phosphate cycle) (M00004)
  PRPP biosynthesis, ribose-5P => PRPP (M00005)
  Pentose phosphate pathway, oxidative phase, glucose-6P => ribulose-5P (M00006)
  Glycolysis (Embden-Meyerhof pathway), glucose => pyruvate (M00001)
  Pentose phosphate pathway, non-oxidative phase, fructose-6P => ribose-5P (M00007)
  Citrate cycle (TCA cycle, Krebs cycle) (M00009)
  Propanoyl-CoA metabolism, propanoyl-CoA => succinyl-CoA (M00741)
  Phosphate acetyltransferase-acetate kinase pathway, acetyl-CoA => acetate (M00579)
  CAM (Crassulacean acid metabolism), dark (M00168)
  Pyruvate oxidation, pyruvate => acetyl-CoA (M00307)
  Methylcitrate cycle (M00982)
